Pathway: Acarbose and validamycin biosynthesis - Legionella pneumophila Lens (serogroup 1)
KEGG pathway lpf00525
Organism: Legionella pneumophila Lens (serogroup 1) (Prokaryotes > Bacteria > other Gammaproteobacteria > Legionella)
Projected from a reference pathway through KEGG orthologs, so not all of it need apply to this organism.
Class: Metabolism > Biosynthesis of other secondary metabolites

## Reactions
- D-Glucose 1-phosphate => dTDP-glucose. dTTP + D-Glucose 1-phosphate <=> Diphosphate + dTDP-glucose (R02328, EC 2.7.7.24). Catalysed by glucose-1-phosphate thymidylyltransferase: rmlA (lpl0797).
- dTDP-glucose => dTDP-4-oxo-6-deoxy-D-glucose. dTDP-glucose <=> dTDP-4-oxo-6-deoxy-D-glucose + H2O (R06513, EC 4.2.1.46). Catalysed by dTDP-glucose 4,6-dehydratase: rmlB (lpl0795).
